Path2Models BMID000000142611: Galactose metabolism
Organism: Chlamydia trachomatis L2b/UCH-2
5 reactions and 2 genes.
The model assigns no subsystems; reactions are grouped by the KEGG pathway of their KEGG reaction, so a group may be only a fragment of its pathway. Arrows are two-way because the pipeline did not curate directions.

1. ATP:D-tagatose-6-phosphate 1-phosphotransferase (MNXR4173_i), EC 2.7.1.11, 2.7.1.144, 2.7.1.145, 2.7.1.56
   H(+) + D-tagatose 1,6-bisphosphate + ADP <=> ATP + D-tagatofuranose 6-phosphate(2-)  (intracellular)
   Genes: L2BUCH2_00206
   KEGG R03236

2. CTP:D-Tagatose 6-phosphate 1-phosphotransferase (MNXR59463_i), EC 2.7.1.11
   2 H(+) + D-tagatose 1,6-bisphosphate + CDP <=> CTP(3-) + D-tagatofuranose 6-phosphate(2-)  (intracellular)
   Genes: L2BUCH2_00206
   KEGG R03237

3. UTP:D-Tagatose 6-phosphate 1-phosphotransferase (MNXR59464_i), EC 2.7.1.11
   2 H(+) + D-tagatose 1,6-bisphosphate + UDP <=> UTP (3-) + D-tagatofuranose 6-phosphate(2-)  (intracellular)
   Genes: L2BUCH2_00206
   KEGG R03238

4. ITP:D-Tagatose 6-phosphate 1-phosphotransferase (MNXR59465_i), EC 2.7.1.11
   2 H(+) + D-tagatose 1,6-bisphosphate + IDP <=> ITP(3-) + D-tagatofuranose 6-phosphate(2-)  (intracellular)
   Genes: L2BUCH2_00206
   KEGG R03239

5. alpha-D-Glucose 1-phosphate 1,6-phosphomutase (MNXR34277_i), EC 5.4.2.10, 5.4.2.2, 5.4.2.5, 5.4.2.6, 5.4.2.8
   alpha-D-glucose 6-phosphate(2-) <=> alpha-D-glucose 1-phosphate(2-)  (intracellular)
   Genes: MetaCyc_GJU4_309_MONOMER
   KEGG R00959